One subsystem of AGORA2 Enterococcus faecalis B939, a genome-scale metabolic model of Enterococcus faecalis B939, version 2.01: 5 reactions and 5 genes.

reaction | equation | compartment | EC | gene rule | PMID
Hydroxymethylglutaryl CoA synthase | CoA + H+ + Hydroxymethylglutaryl-CoA <-> Acetoacetyl-CoA + Acetyl-CoA + H2O | cytosol | 2.3.3.10 | SC3_RS12370 | -
Mevalonate Kinase (ATP) Cytosol | ATP + (R)-mevalonate -> (R)-5-phosphonatomevalonate(3-) + ADP + H+ | cytosol | - | SC3_RS10040 | -
Phosphomevalonate Kinase, Cytosol | (R)-5-phosphonatomevalonate(3-) + ATP -> (R)-5-Diphosphomevalonate + ADP | cytosol | - | SC3_RS10030 | -
Diphosphomevalonate Decarboxylase, Cytosol | (R)-5-Diphosphomevalonate + ATP -> ADP + CO2 + Isopentenyl diphosphate + phosphate | cytosol | - | SC3_RS10035 | -
Isopentenyl-Diphosphate D-Isomerase | Isopentenyl diphosphate <-> Dimethylallyl diphosphate | cytosol | 5.3.3.2 | SC3_RS10025 | -

Subsystem: Squalene and cholesterol synthesis